Terpenoid backbone biosynthesis in Gardnerella vaginalis
Subsystem of 2702.445 (emmamglass/bacterialvaginosis_interactions), a genome-scale metabolic model of Gardnerella vaginalis. It holds 6 reactions and 4 genes.
The model file names no subsystems; reactions are grouped by the subsystem or pathway that their identifiers have in BiGG, VMH, KEGG or MetaCyc, so a group may be only a fragment of its pathway.
Identifiers like gvg:HMPREF0421_21152 are KEGG genes, often of other species, which seem to stand in for this genome's matching genes.

1. Atp:(R)-5-Diphosphomevalonate Carboxy-Lyase (Adding Atp; Isopentenyl-Diphosphate-Forming), EC 4.1.1.33
   5-diphosphomevalonate + ATP → Isopentenyldiphosphate + ADP + Phosphate + CO2  (cytosol)
   Genes: gvg:HMPREF0421_21152

2. (2E,6E)-farnesyl diphosphate synthase, EC 2.5.1.10
   Isopentenyldiphosphate + Geranyldiphosphate → Farnesyldiphosphate + PPi + H+  (cytosol)
   Genes: gvh:HMPREF9231_0947

3. Trans,Trans-Farnesyl-Diphosphate:Isopentenyl-Diphosphate Farnesyltranstransferase, EC 2.5.1.29
   Isopentenyldiphosphate + Farnesyldiphosphate → Geranylgeranyl diphosphate + PPi + H+  (cytosol)
   Genes: gvh:HMPREF9231_0947

4. (2E,6E)-farnesyl diphosphate synthetase, EC 2.5.1.1
   DMAPP + Isopentenyldiphosphate → PPi + H+ + Geranyldiphosphate  (cytosol)
   Genes: gvh:HMPREF9231_0947

5. Di-Trans,Poly-Cis-Decaprenyl-Diphosphate:Isopentenyl-Diphosphate, EC 2.5.1.31
   trans,trans,cis-Geranylgeranyl diphosphate + 7 Isopentenyldiphosphate → 7 PPi + 7 H+ + Bactoprenyl diphosphate  (cytosol)
   Genes: gvg:HMPREF0421_20508

6. Isopentenylpyrophosphate Isomerase, EC 5.3.3.2
   Isopentenyldiphosphate ⇌ DMAPP  (cytosol)
   Genes: gvg:HMPREF0421_21151

Genes: gvh:HMPREF9231_0947, gvg:HMPREF0421_20508, gvg:HMPREF0421_21151, gvg:HMPREF0421_21152